Pathway: Biosynthesis of cofactors - Contarinia nasturtii (swede midge)
KEGG pathway cns01240
Organism: Contarinia nasturtii (swede midge) (Eukaryotes > Animals > Insects > Diptera)
Derived from the reference map by orthology, which does not show that the pathway is active here.
Class: Pathway map

Heme biosynthesis, animals and fungi, glycine => heme (module M00868, complete in this genome)
1. Glycine => 5-Aminolevulinate. Succinyl-CoA + Glycine <=> 5-Aminolevulinate + CoA + CO2 (R00830, EC 2.3.1.37). Catalysed by 5-aminolevulinate synthase: Alas (116339451).
2. 5-Aminolevulinate => Porphobilinogen. 2 5-Aminolevulinate <=> Porphobilinogen + 2 H2O (R00036, EC 4.2.1.24). Catalysed by porphobilinogen synthase: 116339644.
3. Porphobilinogen => Hydroxymethylbilane. 4 Porphobilinogen + H2O <=> Hydroxymethylbilane + 4 Ammonia (R00084, EC 2.5.1.61). Catalysed by hydroxymethylbilane synthase: l(3)02640 (116352137).
4. Hydroxymethylbilane => Uroporphyrinogen III. Hydroxymethylbilane <=> Uroporphyrinogen III + H2O (R03165, EC 4.2.1.75). Catalysed by uroporphyrinogen-III synthase: 116337472.
5. Uroporphyrinogen III => Coproporphyrinogen III. Uroporphyrinogen III <=> Coproporphyrinogen III + 4 CO2 (R03197, EC 4.1.1.37). Catalysed by uroporphyrinogen decarboxylase: Urod (116341582).
6. Coproporphyrinogen III => Protoporphyrinogen IX. Coproporphyrinogen III + Oxygen <=> Protoporphyrinogen IX + 2 CO2 + 2 H2O (R03220, EC 1.3.3.3). Catalysed by coproporphyrinogen III oxidase: Coprox (116343284).
7. Protoporphyrinogen IX => Protoporphyrin. Protoporphyrinogen IX + 3 Oxygen <=> Protoporphyrin + 3 Hydrogen peroxide (R03222, EC 1.3.3.4). Catalysed by protoporphyrinogen/coproporphyrinogen III oxidase: Ppox (116337342).
8. Protoporphyrin => Heme. Protoporphyrin + Fe2+ <=> Heme + 2 H+ (R00310, EC 4.98.1.1). Catalysed by protoporphyrin/coproporphyrin ferrochelatase: FeCH (116352004).

Adenine ribonucleotide biosynthesis, IMP => ADP,ATP (module M00049, complete in this genome)
1. IMP => N6-(1,2-Dicarboxyethyl)-AMP. GTP + IMP + L-Aspartate <=> GDP + Orthophosphate + N6-(1,2-Dicarboxyethyl)-AMP (R01135, EC 6.3.4.4). Catalysed by adenylosuccinate synthase: Adss (116345473).
2. N6-(1,2-Dicarboxyethyl)-AMP => AMP. N6-(1,2-Dicarboxyethyl)-AMP <=> Fumarate + AMP (R01083, EC 4.3.2.2). Catalysed by adenylosuccinate lyase: Adsl (116346976).
3. AMP => ADP. ATP + AMP <=> 2 ADP (R00127, EC 2.7.4.3). Catalysed by adenylate kinase: Ak1 (116343055), Ak2 (116344962); adenylate kinase: Ak6 (116343592). Alternatively: Nucleoside triphosphate + AMP <=> NDP + ADP (R00333, EC 2.7.4.10). Catalysed by nucleoside-triphosphate--adenylate kinase: Ak3 (116336938).
4. ADP => ATP. ATP + NDP <=> ADP + Nucleoside triphosphate (R00331, EC 2.7.4.6). Catalysed by nucleoside-diphosphate kinase: awd (116339233), 116342548, nmdyn-D7 (116345089), nmdyn-D6 (116348104), 116348533.

Pyrimidine ribonucleotide biosynthesis, UMP => UDP/UTP,CDP/CTP (module M00052, complete in this genome)
1. UMP <=> UDP. ATP + UMP <=> ADP + UDP (R00158, EC 2.7.4.14). Catalysed by UMP-CMP kinase: Dak1 (116347205).
2. UDP <=> UTP. ATP + UDP <=> ADP + UTP (R00156, EC 2.7.4.6). Catalysed by nucleoside-diphosphate kinase: awd, 116342548, nmdyn-D7, nmdyn-D6, 116348533.
3. UTP => CTP. ATP + UTP + Ammonia <=> ADP + Orthophosphate + CTP (R00571, EC 6.3.4.2). Catalysed by CTP synthase: Ctps (116340723). Alternatively: ATP + UTP + L-Glutamine + H2O <=> ADP + Orthophosphate + CTP + L-Glutamate (R00573, EC 6.3.4.2). Catalysed by CTP synthase: Ctps.
4. CTP <=> CDP. ATP + CDP <=> ADP + CTP (R00570, EC 2.7.4.6). Catalysed by nucleoside-diphosphate kinase: awd, 116342548, nmdyn-D7, nmdyn-D6, 116348533.

C1-unit interconversion, eukaryotes (module M00141, complete in this genome)
1. Tetrahydrofolate => 5,10-Methylenetetrahydrofolate. 5,10-Methylenetetrahydrofolate + Glycine + H2O <=> Tetrahydrofolate + L-Serine (R00945, EC 2.1.2.1). Catalysed by glycine hydroxymethyltransferase: Shmt (116343951).
2. 5,10-Methylenetetrahydrofolate <=> 5,10-Methenyltetrahydrofolate. 5,10-Methylenetetrahydrofolate + NADP+ <=> 5,10-Methenyltetrahydrofolate + NADPH (R01220, EC 1.5.1.5). Catalysed by methylenetetrahydrofolate dehydrogenase (NADP+) / methenyltetrahydrofolate cyclohydrolase / formyltetrahydrofolate synthetase: pug (116350169). Alternatively: 5,10-Methylenetetrahydrofolate + NAD+ <=> 5,10-Methenyltetrahydrofolate + NADH (R01218, EC 1.5.1.15). Catalysed by methylenetetrahydrofolate dehydrogenase(NAD+) / 5,10-methenyltetrahydrofolate cyclohydrolase: Nmdmc (116337070).
3. 5,10-Methenyltetrahydrofolate <=> 10-Formyltetrahydrofolate. 5,10-Methenyltetrahydrofolate + H2O <=> 10-Formyltetrahydrofolate + H+ (R01655, EC 3.5.4.9). Catalysed by methylenetetrahydrofolate dehydrogenase (NADP+) / methenyltetrahydrofolate cyclohydrolase / formyltetrahydrofolate synthetase: pug; methylenetetrahydrofolate dehydrogenase(NAD+) / 5,10-methenyltetrahydrofolate cyclohydrolase: Nmdmc.
4. 10-Formyltetrahydrofolate => Tetrahydrofolate. Tetrahydrofolate + Formate + ATP <=> ADP + Orthophosphate + 10-Formyltetrahydrofolate (R00943, EC 6.3.4.3). Catalysed by methylenetetrahydrofolate dehydrogenase (NADP+) / methenyltetrahydrofolate cyclohydrolase / formyltetrahydrofolate synthetase: pug.

Coenzyme A biosynthesis, pantothenate => CoA (module M00120, complete in this genome)
1. Pantothenate => D-4'-Phosphopantothenate. ATP + Pantothenate <=> ADP + D-4'-Phosphopantothenate (R03018, EC 2.7.1.33). Catalysed by type II pantothenate kinase: fbl (116345162).
2. D-4'-Phosphopantothenate => (R)-4'-Phosphopantothenoyl-L-cysteine. ATP + D-4'-Phosphopantothenate + L-Cysteine <=> AMP + Diphosphate + (R)-4'-Phosphopantothenoyl-L-cysteine (R04230, EC 6.3.2.51). Catalysed by phosphopantothenate---cysteine ligase (ATP): Ppcs (116338520).
3. (R)-4'-Phosphopantothenoyl-L-cysteine => Pantetheine 4'-phosphate. (R)-4'-Phosphopantothenoyl-L-cysteine <=> Pantetheine 4'-phosphate + CO2 (R03269, EC 4.1.1.36). Catalysed by phosphopantothenoylcysteine decarboxylase: Ppcdc (116347063).
4. Pantetheine 4'-phosphate => Dephospho-CoA. ATP + Pantetheine 4'-phosphate <=> Diphosphate + Dephospho-CoA (R03035, EC 2.7.7.3). Catalysed by phosphopantetheine adenylyltransferase / dephospho-CoA kinase: Ppat-Dpck (116350836).
5. Dephospho-CoA => CoA. ATP + Dephospho-CoA <=> ADP + CoA (R00130, EC 2.7.1.24). Catalysed by phosphopantetheine adenylyltransferase / dephospho-CoA kinase: Ppat-Dpck.

Molybdenum cofactor biosynthesis, GTP => molybdenum cofactor (module M00880, complete in this genome)
1. GTP => (8S)-3',8-Cyclo-7,8-dihydroguanosine 5'-triphosphate. GTP + S-Adenosyl-L-methionine + Reduced acceptor <=> (8S)-3',8-Cyclo-7,8-dihydroguanosine 5'-triphosphate + 5'-Deoxyadenosine + L-Methionine + Acceptor (R09394, EC 4.1.99.22). Catalysed by GTP 3',8-cyclase / cyclic pyranopterin monophosphate synthase: Mocs1 (116337423).
2. (8S)-3',8-Cyclo-7,8-dihydroguanosine 5'-triphosphate => Precursor Z. (8S)-3',8-Cyclo-7,8-dihydroguanosine 5'-triphosphate + H2O <=> Precursor Z + Diphosphate (R11372, EC 4.6.1.17). Catalysed by GTP 3',8-cyclase / cyclic pyranopterin monophosphate synthase: Mocs1.
3. Precursor Z => Molybdopterin. Precursor Z + 2 Thiocarboxy-[sulfur-carrier protein] <=> Molybdopterin + 2 Sulfur-carrier protein (R09395, EC 2.8.1.12). Catalysed by molybdopterin synthase catalytic subunit: Mocs2B (116343200).
4. Molybdopterin => Adenylated molybdopterin. ATP + Molybdopterin <=> Diphosphate + Adenylated molybdopterin (R09726, EC 2.7.7.75). Catalysed by gephyrin: cin (116348288).
5. Adenylated molybdopterin => Molybdoenzyme molybdenum cofactor. Adenylated molybdopterin + Molybdate <=> Molybdoenzyme molybdenum cofactor + AMP + H2O (R09735, EC 2.10.1.1). Catalysed by gephyrin: cin.

Lipoic acid biosynthesis, animals and bacteria, octanoyl-ACP => dihydrolipoyl-H => dihydrolipoyl-E2 (module M00883, complete in this genome)
1. Octanoyl-[acp] => [Glycine cleavage system H]-N6-octanoyl-L-lysine. Octanoyl-[acp] + Glycine cleavage system H <=> [Glycine cleavage system H]-N6-octanoyl-L-lysine + Acyl-carrier protein (R12428, EC 2.3.1.181). Catalysed by lipoyl(octanoyl) transferase 2: Lipt2 (116337479).
2. [Glycine cleavage system H]-N6-octanoyl-L-lysine => Dihydrolipoylprotein. [Glycine cleavage system H]-N6-octanoyl-L-lysine + [Fe-S] cluster scaffold protein carrying a [4Fe-4S]2+ cluster + 2 S-Adenosyl-L-methionine + 2 Reduced [2Fe-2S] ferredoxin + 8 H+ <=> Dihydrolipoylprotein + [Fe-S] cluster scaffold protein + 2 Hydrogen sulfide + 4 Fe2+ + 2 L-Methionine + 2 5'-Deoxyadenosine + 2 Oxidized [2Fe-2S] ferredoxin (R12424, EC 2.8.1.8). Catalysed by lipoyl synthase: Las (116346546).
3. Dihydrolipoylprotein => Enzyme N6-(dihydrolipoyl)lysine. Dihydrolipoylprotein + Lipoyl-carrier protein E2 <=> Glycine cleavage system H + Enzyme N6-(dihydrolipoyl)lysine (R12432, EC 2.3.1.204). Catalysed by lipoyltransferase 1: 116342896, Lipt1 (116345304).

Glutathione biosynthesis, glutamate => glutathione (module M00118, complete in this genome)
1. L-Glutamate => gamma-L-Glutamyl-L-cysteine. ATP + L-Glutamate + L-Cysteine <=> ADP + Orthophosphate + gamma-L-Glutamyl-L-cysteine (R00894, EC 6.3.2.2). Catalysed by glutamate---cysteine ligase catalytic subunit: Gclc (116348838); glutamate---cysteine ligase regulatory subunit: Gclm (116352094).
2. gamma-L-Glutamyl-L-cysteine => Glutathione. ATP + gamma-L-Glutamyl-L-cysteine + Glycine <=> ADP + Orthophosphate + Glutathione (R00497, EC 6.3.2.3). Catalysed by glutathione synthase: 116344335.

Ubiquinone biosynthesis, eukaryotes, 4-hydroxybenzoate + polyprenyl-PP => ubiquinone (module M00128, partly present)
1. 4-Hydroxybenzoate + all-trans-Polyprenyl diphosphate => 4-Hydroxy-3-polyprenylbenzoate. all-trans-Polyprenyl diphosphate + 4-Hydroxybenzoate <=> 4-Hydroxy-3-polyprenylbenzoate + Diphosphate (R05000, EC 2.5.1.39). Catalysed by 4-hydroxybenzoate polyprenyltransferase: Coq2 (116337545).
2. 4-Hydroxy-3-polyprenylbenzoate => 3,4-Dihydroxy-5-polyprenylbenzoate. 4-Hydroxy-3-polyprenylbenzoate + 2 Reduced [2Fe-2S] ferredoxin + Oxygen + 2 H+ <=> 3,4-Dihydroxy-5-polyprenylbenzoate + 2 Oxidized [2Fe-2S] ferredoxin + H2O (R08770, EC 1.14.15.45). Catalysed by 4-hydroxy-3-polyprenylbenzoate 5-hydroxylase / 2-methoxy-6-polyprenylphenol 4-hydroxylase: Coq6 (116337368).
3. 3,4-Dihydroxy-5-polyprenylbenzoate => 3-Methoxy-4-hydroxy-5-polyprenylbenzoate. 3,4-Dihydroxy-5-polyprenylbenzoate + S-Adenosyl-L-methionine <=> 3-Methoxy-4-hydroxy-5-polyprenylbenzoate + S-Adenosyl-L-homocysteine (R08771, EC 2.1.1.114). Catalysed by polyprenyldihydroxybenzoate methyltransferase / 3-demethylubiquinol 3-O-methyltransferase: Coq3 (116345376).
4. 3-Methoxy-4-hydroxy-5-polyprenylbenzoate => 2-Polyprenyl-6-methoxyphenol. Reaction R08772. No gene is listed for this step.
5. 2-Polyprenyl-6-methoxyphenol => 2-Methoxy-6-all-trans-polyprenyl-1,4-benzoquinol. 2-Polyprenyl-6-methoxyphenol + 2 Reduced [2Fe-2S] ferredoxin + Oxygen + 2 H+ <=> 2-Methoxy-6-all-trans-polyprenyl-1,4-benzoquinol + 2 Oxidized [2Fe-2S] ferredoxin + H2O (R13426, EC 1.14.15.46). Catalysed by 4-hydroxy-3-polyprenylbenzoate 5-hydroxylase / 2-methoxy-6-polyprenylphenol 4-hydroxylase: Coq6.
6. 2-Methoxy-6-all-trans-polyprenyl-1,4-benzoquinol => 5-Methoxy-2-methyl-3-(all-trans-polyprenyl)benzene-1,4-diol. S-Adenosyl-L-methionine + 2-Methoxy-6-all-trans-polyprenyl-1,4-benzoquinol <=> S-Adenosyl-L-homocysteine + 5-Methoxy-2-methyl-3-(all-trans-polyprenyl)benzene-1,4-diol (R09737, EC 2.1.1.201). Catalysed by 2-methoxy-6-polyprenyl-1,4-benzoquinol methylase: Coq5 (116352201).
7. 5-Methoxy-2-methyl-3-(all-trans-polyprenyl)benzene-1,4-diol => 2-Polyprenyl-3-methyl-6-methoxy-1,4-benzoquinone. Reaction R13456. No gene is listed for this step.
8. 2-Polyprenyl-3-methyl-6-methoxy-1,4-benzoquinone => 2-Polyprenyl-3-methyl-5-hydroxy-6-methoxy-1,4-benzoquinone. 2-Polyprenyl-3-methyl-6-methoxy-1,4-benzoquinone + NADH + Oxygen <=> 2-Polyprenyl-3-methyl-5-hydroxy-6-methoxy-1,4-benzoquinone + NAD+ + H2O (R13408, EC 1.14.13.253). Catalysed by 3-demethoxyubiquinone 3-hydroxylase (NADH): Coq7 (116339408).
9. 2-Polyprenyl-3-methyl-5-hydroxy-6-methoxy-1,4-benzoquinone => Ubiquinone. 2-Polyprenyl-3-methyl-5-hydroxy-6-methoxy-1,4-benzoquinone + S-Adenosyl-L-methionine <=> Ubiquinone + S-Adenosyl-L-homocysteine (R08781, EC 2.1.1.64). Catalysed by polyprenyldihydroxybenzoate methyltransferase / 3-demethylubiquinol 3-O-methyltransferase: Coq3.

De novo pyrimidine biosynthesis, glutamine (+ PRPP) => UMP (module M00051, partly present)
1. L-Glutamine => Carbamoyl phosphate. 2 ATP + L-Glutamine + HCO3- + H2O <=> 2 ADP + Orthophosphate + L-Glutamate + Carbamoyl phosphate (R00575, EC 6.3.5.5). Catalysed by carbamoyl-phosphate synthase / aspartate carbamoyltransferase / dihydroorotase: rudimentary (116343758).
2. Carbamoyl phosphate => N-Carbamoyl-L-aspartate. Carbamoyl phosphate + L-Aspartate <=> Orthophosphate + N-Carbamoyl-L-aspartate (R01397, EC 2.1.3.2). Catalysed by carbamoyl-phosphate synthase / aspartate carbamoyltransferase / dihydroorotase: rudimentary.
3. N-Carbamoyl-L-aspartate => (S)-Dihydroorotate. (S)-Dihydroorotate + H2O <=> N-Carbamoyl-L-aspartate (R01993, EC 3.5.2.3). Catalysed by carbamoyl-phosphate synthase / aspartate carbamoyltransferase / dihydroorotase: rudimentary.
4. (S)-Dihydroorotate => Orotate. (S)-Dihydroorotate + Quinone <=> Orotate + Hydroquinone (R01868, EC 1.3.5.2). Catalysed by dihydroorotate dehydrogenase: Dhod (116350780).
5. Orotate + 5-Phospho-alpha-D-ribose 1-diphosphate => Orotidine 5'-phosphate. Orotidine 5'-phosphate + Diphosphate <=> Orotate + 5-Phospho-alpha-D-ribose 1-diphosphate (R01870, EC 2.4.2.10). Catalysed by uridine monophosphate synthetase: r-l (116348869).
6. Orotidine 5'-phosphate => UMP. Orotidine 5'-phosphate <=> UMP + CO2 (R00965, EC 4.1.1.23). Catalysed by uridine monophosphate synthetase: r-l.

Heme biosynthesis, bacteria, glutamyl-tRNA => coproporphyrin III => heme (module M00926, partly present)
1. L-Glutamyl-tRNA(Glu) => (S)-4-Amino-5-oxopentanoate. Reaction R04109. No gene is listed for this step.
2. (S)-4-Amino-5-oxopentanoate => 5-Aminolevulinate. Reaction R02272. No gene is listed for this step.
3. 5-Aminolevulinate => Porphobilinogen. Reaction R00036 (116339644), as in step 2 of module M00868.
4. Porphobilinogen => Hydroxymethylbilane. Reaction R00084 (l(3)02640), as in step 3 of module M00868.
5. Hydroxymethylbilane => Uroporphyrinogen III. Reaction R03165 (116337472), as in step 4 of module M00868.
6. Uroporphyrinogen III => Coproporphyrinogen III. Reaction R03197 (Urod), as in step 5 of module M00868.
7. Coproporphyrinogen III => Coproporphyrin III. Coproporphyrinogen III + 3 Oxygen <=> Coproporphyrin III + 3 Hydrogen peroxide (R04178, EC 1.3.3.15). Catalysed by protoporphyrinogen/coproporphyrinogen III oxidase: Ppox.
8. Coproporphyrin III => Fe-coproporphyrin III. Fe-coproporphyrin III + 2 H+ <=> Coproporphyrin III + Fe2+ (R11329, EC 4.99.1.9). Catalysed by protoporphyrin/coproporphyrin ferrochelatase: FeCH.
9. Fe-coproporphyrin III => Heme. Reaction R11522. No gene is listed for this step.

Ascorbate biosynthesis, animals, glucose-1P => ascorbate (module M00129, partly present)
1. D-Glucose 1-phosphate => UDP-glucose. UTP + D-Glucose 1-phosphate <=> Diphosphate + UDP-glucose (R00289, EC 2.7.7.9). Catalysed by UTP--glucose-1-phosphate uridylyltransferase: UGP (116342683).
2. UDP-glucose => UDP-glucuronate. UDP-glucose + H2O + 2 NAD+ <=> UDP-glucuronate + 2 NADH + 2 H+ (R00286, EC 1.1.1.22). Catalysed by UDPglucose 6-dehydrogenase: sgl (116345831).
3. UDP-glucuronate => beta-D-Glucuronoside. UDP-glucuronate + ROH <=> UDP + beta-D-Glucuronoside (R01383, EC 2.4.1.17). Catalysed by glucuronosyltransferase: 116336823, 116337234, 116337264, 116338942, 116339910, 116340528, 116341057, 116341971, 116342950, 116343238, 116345389, 116346043, 116346397, 116347346, 116347456, 116347721, 116348740, 116350747, 116350844, 116350845, 116351113, 116351127, 116351562, 116351563, 116351836.
4. beta-D-Glucuronoside => D-Glucuronate. H2O + beta-D-Glucuronoside <=> D-Glucuronate + Alcohol (R01478, EC 3.2.1.31). Catalysed by beta-glucuronidase: 116340172.
5. D-Glucuronate => L-Gulonate. L-Gulonate + NADP+ <=> D-Glucuronate + NADPH + H+ (R01481, EC 1.1.1.2). Catalysed by alcohol dehydrogenase (NADP+): 116345127.
6. L-Gulonate => L-Gulono-1,4-lactone. Reaction R02933. No gene is listed for this step.
7. L-Gulono-1,4-lactone => Ascorbate. Reaction R03184 then R00647 or R10053. No gene is listed for this step.

NAD biosynthesis, tryptophan => quinolinate => NAD (module M00912, partly present)
1. L-Tryptophan => L-Formylkynurenine. L-Tryptophan + Oxygen <=> L-Formylkynurenine (R00678, EC 1.13.11.11). Catalysed by tryptophan 2,3-dioxygenase: vermilion (116339489).
2. L-Formylkynurenine => L-Kynurenine. L-Formylkynurenine + H2O <=> Formate + L-Kynurenine (R01959, EC 3.5.1.9). Catalysed by arylformamidase: 116340152.
3. L-Kynurenine => 3-Hydroxy-L-kynurenine. L-Kynurenine + Oxygen + NADPH + H+ <=> 3-Hydroxy-L-kynurenine + NADP+ + H2O (R01960, EC 1.14.13.9). Catalysed by kynurenine 3-monooxygenase: 116350751, 116352423.
4. 3-Hydroxy-L-kynurenine => 3-Hydroxyanthranilate. Reaction R02668. No gene is listed for this step.
5. 3-Hydroxyanthranilate => 2-Amino-3-carboxymuconate semialdehyde. Reaction R02665. No gene is listed for this step.
6. 2-Amino-3-carboxymuconate semialdehyde => Quinolinate. Quinolinate + H2O <=> 2-Amino-3-carboxymuconate semialdehyde (R04293). Non-enzymatic.
7. Quinolinate => Nicotinate D-ribonucleotide. Reaction R03348. No gene is listed for this step.
8. Nicotinate D-ribonucleotide => Deamino-NAD+. ATP + Nicotinate D-ribonucleotide <=> Diphosphate + Deamino-NAD+ (R03005, EC 2.7.7.1, 2.7.7.18). Catalysed by nicotinamide mononucleotide adenylyltransferase: Nmnat (116336708).
9. Deamino-NAD+ => NAD+. ATP + Deamino-NAD+ + L-Glutamine + H2O <=> AMP + Diphosphate + NAD+ + L-Glutamate (R00257, EC 6.3.5.1). Catalysed by NAD+ synthase (glutamine-hydrolysing): Nadsyn (116343160).

Lipoic acid biosynthesis, plants and bacteria, octanoyl-ACP => dihydrolipoyl-E2/H (module M00881, partly present)
1. Octanoyl-[acp] => [Lipoyl-carrier protein E2]-N6-octanoyl-L-lysine. Octanoyl-[acp] + Lipoyl-carrier protein E2 <=> [Lipoyl-carrier protein E2]-N6-octanoyl-L-lysine + Acyl-carrier protein (R12427, EC 2.3.1.181). Catalysed by lipoyltransferase 1: 116342896, Lipt1.
2. [Lipoyl-carrier protein E2]-N6-octanoyl-L-lysine => Enzyme N6-(dihydrolipoyl)lysine. [Lipoyl-carrier protein E2]-N6-octanoyl-L-lysine + [Fe-S] cluster scaffold protein carrying a [4Fe-4S]2+ cluster + 2 S-Adenosyl-L-methionine + 2 Reduced [2Fe-2S] ferredoxin + 8 H+ <=> Enzyme N6-(dihydrolipoyl)lysine + [Fe-S] cluster scaffold protein + 2 Hydrogen sulfide + 4 Fe2+ + 2 L-Methionine + 2 5'-Deoxyadenosine + 2 Oxidized [2Fe-2S] ferredoxin (R12423, EC 2.8.1.8). Catalysed by lipoyl synthase: Las.
3. From the substrate of step 1: Octanoyl-[acp] => [Glycine cleavage system H]-N6-octanoyl-L-lysine. Reaction R12428 (Lipt2), as in step 1 of module M00883.
4. [Glycine cleavage system H]-N6-octanoyl-L-lysine => Dihydrolipoylprotein. Reaction R12424 (Las), as in step 2 of module M00883.

Further reactions
L-Glutamate => L-Glutamyl-tRNA(Glu). tRNA(Glu) + L-Glutamate + ATP <=> L-Glutamyl-tRNA(Glu) + Diphosphate + AMP (R05578, EC 6.1.1.17). Catalysed by glutamyl-tRNA synthetase: 116342678, 116342679; bifunctional glutamyl/prolyl-tRNA synthetase: GluProRS (116337136).
Malonyl-[acp] methyl ester => 3-Ketoglutaryl-[acp] methyl ester. Malonyl-[acp] methyl ester + Malonyl-[acyl-carrier protein] <=> 3-Ketoglutaryl-[acp] methyl ester + CO2 + Acyl-carrier protein (R10115, EC 2.3.1.179). Catalysed by 3-oxoacyl-[acyl-carrier-protein] synthase II: 116342328.
Glutaryl-[acp] methyl ester => 3-Ketopimeloyl-[acp] methyl ester. Glutaryl-[acp] methyl ester + Malonyl-[acyl-carrier protein] <=> 3-Ketopimeloyl-[acp] methyl ester + CO2 + Acyl-carrier protein (R10119, EC 2.3.1.179). Catalysed by 3-oxoacyl-[acyl-carrier-protein] synthase II: 116342328.
Riboflavin => FMN. ATP + Riboflavin <=> ADP + FMN (R00549, EC 2.7.1.26). Catalysed by riboflavin kinase: Rfk (116339599).
FMN => FAD. ATP + FMN <=> Diphosphate + FAD (R00161, EC 2.7.7.2). Catalysed by FAD synthetase: Flad2 (116350103).
5-Methoxy-2-methyl-3-(all-trans-polyprenyl)benzene-1,4-diol => 3-Demethylubiquinol. 5-Methoxy-2-methyl-3-(all-trans-polyprenyl)benzene-1,4-diol + Reduced acceptor + Oxygen <=> 3-Demethylubiquinol + Acceptor + H2O (R12067, EC 1.14.99.60). Catalysed by 3-demethoxyubiquinol 3-hydroxylase: Coq7.
D-Fructose 6-phosphate => D-Mannose 6-phosphate. D-Mannose 6-phosphate <=> D-Fructose 6-phosphate (R00772, EC 5.3.1.8). Catalysed by mannose-6-phosphate isomerase: Mpi (116341575).
D-Mannose 6-phosphate <=> D-Mannose 1-phosphate (R01818, EC 5.4.2.8). Catalysed by phosphomannomutase: Pmm2 (116343690).
D-Mannose 1-phosphate => GDP-mannose. GTP + D-Mannose 1-phosphate <=> Diphosphate + GDP-mannose (R00885, EC 2.7.7.13). Catalysed by mannose-1-phosphate guanylyltransferase: Gmppa (116342427), Gmppb (116342691).
Dihydropteroate => Dihydrofolate. ATP + Dihydropteroate + L-Glutamate <=> ADP + Orthophosphate + Dihydrofolate (R02237, EC 6.3.2.17). Catalysed by folylpolyglutamate synthase: Fpgs1 (116342349).
Dihydrofolate <=> Tetrahydrofolate. Tetrahydrofolate + NAD+ <=> Dihydrofolate + NADH + H+ (R00936, EC 1.5.1.3). Catalysed by dihydrofolate reductase: 116351160, 116352151.
Dihydrofolate <=> Tetrahydrofolate. Tetrahydrofolate + NADP+ <=> Dihydrofolate + NADPH + H+ (R00939, EC 1.5.1.3). Catalysed by dihydrofolate reductase: 116351160, 116352151.
2-Oxo-3-hydroxy-4-phosphobutanoate <=> O-Phospho-4-hydroxy-L-threonine. O-Phospho-4-hydroxy-L-threonine + 2-Oxoglutarate <=> 2-Oxo-3-hydroxy-4-phosphobutanoate + L-Glutamate (R05085, EC 2.6.1.52). Catalysed by phosphoserine aminotransferase: 116337793, 116351779.
Pyridoxine phosphate => Pyridoxal phosphate. Pyridoxine phosphate + Oxygen <=> Hydrogen peroxide + Pyridoxal phosphate (R00278, EC 1.4.3.5). Catalysed by pyridoxamine 5'-phosphate oxidase: 116344608.
3-Methyl-2-oxobutanoic acid => 2-Dehydropantoate. 5,10-Methylenetetrahydrofolate + 3-Methyl-2-oxobutanoic acid + H2O <=> Tetrahydrofolate + 2-Dehydropantoate (R01226, EC 2.1.2.11). Catalysed by 3-methyl-2-oxobutanoate hydroxymethyltransferase: 116347995.
Thiamin monophosphate => Thiamine. Thiamin monophosphate + H2O <=> Thiamine + Orthophosphate (R02135, EC 3.1.3.1). Catalysed by alkaline phosphatase: 116339411, 116344120, 116344121, Alp1 (116345666).
Thiamine => Thiamin diphosphate. ATP + Thiamine <=> AMP + Thiamin diphosphate (R00619, EC 2.7.6.2). Catalysed by thiamine pyrophosphokinase: 116348881.
L-Valine <=> 3-Methyl-2-oxobutanoic acid. L-Valine + 2-Oxoglutarate <=> 3-Methyl-2-oxobutanoic acid + L-Glutamate (R01214, EC 2.6.1.42). Catalysed by branched-chain amino acid aminotransferase: Bcat (116344178).
3-Aminopropanal => beta-Alanine. 3-Aminopropanal + NAD+ + H2O <=> beta-Alanine + NADH + H+ (R00904, EC 1.2.1.3). Catalysed by aldehyde dehydrogenase (NAD+): 116337138, 116346979, Aldh (116350613).
7,8-Dihydroneopterin 3'-triphosphate => 7,8-Dihydroneopterin. 7,8-Dihydroneopterin 3'-triphosphate + 3 H2O <=> 7,8-Dihydroneopterin + 3 Orthophosphate (R04620, EC 3.1.3.1). Catalysed by alkaline phosphatase: 116339411, 116344120, 116344121, Alp1.
Vitamin K1 epoxide => Phylloquinone. Phylloquinone + Oxidized dithiothreitol + H2O <=> Vitamin K1 epoxide + Dithiothreitol (R03511, EC 1.17.4.4). Catalysed by vitamin-K-epoxide reductase (warfarin-sensitive): 116344816.
Heme => Heme O. Heme + H2O + trans,trans-Farnesyl diphosphate <=> Heme O + Diphosphate (R07411, EC 2.5.1.141). Catalysed by heme o synthase: Cox10 (116338025).
Heme O => Heme A. Heme O + H2O + 2 Acceptor <=> Heme A + 2 Reduced acceptor (R07412, EC 1.17.99.9). Catalysed by heme a synthase: 116349963.
GTP => 7,8-Dihydroneopterin 3'-triphosphate. GTP + H2O <=> 7,8-Dihydroneopterin 3'-triphosphate + Formate (R00424, EC 3.5.4.16). Catalysed by GTP cyclohydrolase IA: 116342398, 116343896.
7,8-Dihydroneopterin 3'-triphosphate => 6-Pyruvoyltetrahydropterin. 7,8-Dihydroneopterin 3'-triphosphate <=> 6-Pyruvoyltetrahydropterin + Triphosphate (R04286, EC 4.2.3.12). Catalysed by 6-pyruvoyltetrahydropterin/6-carboxytetrahydropterin synthase: purple (116340224), 116347563.
6-Pyruvoyltetrahydropterin => Tetrahydrobiopterin. Tetrahydrobiopterin + 2 NADP+ <=> 6-Pyruvoyltetrahydropterin + 2 NADPH + 2 H+ (R08208, EC 1.1.1.153). Catalysed by sepiapterin reductase: 116336684.
2,3-Epoxymenaquinone => Menaquinone. 2,3-Epoxymenaquinone + Dithiothreitol <=> Menaquinone + Oxidized dithiothreitol + H2O (R09992, EC 1.17.4.4). Catalysed by vitamin-K-epoxide reductase (warfarin-sensitive): 116344816.
NAD+ => NADP+. ATP + NAD+ <=> ADP + NADP+ (R00104, EC 2.7.1.23). Catalysed by NAD+ kinase: 116341749, Nadk2 (116345242).
Dihydrofolate <=> Folate. Dihydrofolate + NAD+ <=> Folate + NADH + H+ (R02235, EC 1.5.1.3). Catalysed by dihydrofolate reductase: 116351160, 116352151.
Folate => Tetrahydrofolate. Tetrahydrofolate + 2 NAD+ <=> Folate + 2 NADH + 2 H+ (R00937, EC 1.5.1.3). Catalysed by dihydrofolate reductase: 116351160, 116352151.
Tetrahydrofolate <=> THF-L-glutamate. ATP + Tetrahydrofolate + L-Glutamate <=> ADP + Orthophosphate + THF-L-glutamate (R00942, EC 6.3.2.17). Catalysed by folylpolyglutamate synthase: Fpgs1.
Folate => Tetrahydrofolate. Tetrahydrofolate + 2 NADP+ <=> Folate + 2 NADPH + 2 H+ (R00940, EC 1.5.1.3). Catalysed by dihydrofolate reductase: 116351160, 116352151.
Dihydrofolate <=> Folate. Dihydrofolate + NADP+ <=> Folate + NADPH + H+ (R02236, EC 1.5.1.3). Catalysed by dihydrofolate reductase: 116351160, 116352151.
Enzyme N6-(dihydrolipoyl)lysine <=> Enzyme N6-(lipoyl)lysine. Enzyme N6-(dihydrolipoyl)lysine + NAD+ <=> Enzyme N6-(lipoyl)lysine + NADH + H+ (R07618, EC 1.8.1.4). Catalysed by dihydrolipoyl dehydrogenase: 116346543.
Pyridoxal <=> Pyridoxal phosphate. Pyridoxal phosphate + H2O <=> Pyridoxal + Orthophosphate (R00173, EC 3.1.3.74). Catalysed by pyridoxal phosphate phosphatase PHOSPHO2: 116344215.
Pyridoxal <=> Pyridoxal phosphate. ATP + Pyridoxal <=> ADP + Pyridoxal phosphate (R00174, EC 2.7.1.35). Catalysed by pyridoxine kinase: 116339110.
L-Methionine => S-Adenosyl-L-methionine. Orthophosphate + Diphosphate + S-Adenosyl-L-methionine <=> ATP + L-Methionine + H2O (R00177, EC 2.5.1.6). Catalysed by S-adenosylmethionine synthetase: Sam-S (116340767).
Nicotinate => Nicotinate D-ribonucleotide. Nicotinate D-ribonucleotide + Diphosphate + ADP + Orthophosphate <=> Nicotinate + 5-Phospho-alpha-D-ribose 1-diphosphate + ATP + H2O + H+ (R01724, EC 6.3.4.21). Catalysed by nicotinate phosphoribosyltransferase: Naprt (116343259).
Pyridoxine <=> Pyridoxine phosphate. ATP + Pyridoxine <=> ADP + Pyridoxine phosphate (R01909, EC 2.7.1.35). Catalysed by pyridoxine kinase: 116339110.
Pyridoxine <=> Pyridoxine phosphate. Pyridoxine + Orthophosphate <=> Pyridoxine phosphate + H2O (R01911, EC 3.1.3.74). Catalysed by pyridoxal phosphate phosphatase PHOSPHO2: 116344215.
Retinol <=> Retinal. Retinol + NAD+ <=> Retinal + NADH + H+ (R02124, EC 1.1.1.105). Catalysed by all-trans-retinol dehydrogenase (NAD+): 116340685, 116341163.
3-(4-Hydroxyphenyl)pyruvate => Homogentisate. 3-(4-Hydroxyphenyl)pyruvate + Oxygen <=> Homogentisate + CO2 (R02521, EC 1.13.11.27). Catalysed by 4-hydroxyphenylpyruvate dioxygenase: 116347978.
L-Cysteine => [Enzyme]-S-sulfanylcysteine. [Enzyme]-cysteine + L-Cysteine <=> [Enzyme]-S-sulfanylcysteine + L-Alanine (R07460, EC 2.8.1.7). Catalysed by cysteine desulfurase: Nfs1 (116337062).
Retinol <=> Retinal. Retinol + NADP+ <=> Retinal + NADPH + H+ (R08379, EC 1.1.1.300). Catalysed by retinol dehydrogenase 12: 116339758.
7,8-Dihydrobiopterin => Tetrahydrobiopterin. Tetrahydrobiopterin + NADP+ <=> 7,8-Dihydrobiopterin + NADPH + H+ (R11765, EC 1.5.1.3). Catalysed by dihydrofolate reductase: 116351160, 116352151.
THF-polyglutamate <=> THF-polyglutamate. ATP + THF-polyglutamate(n) + L-Glutamate <=> ADP + Orthophosphate + THF-polyglutamate(n+1) (R04241, EC 6.3.2.17). Catalysed by folylpolyglutamate synthase: Fpgs1.
THF-polyglutamate => Tetrahydrofolate. THF-polyglutamate + (n-1) H2O <=> Tetrahydrofolate + (n-1) L-Glutamate (R04242, EC 3.4.19.9). Catalysed by gamma-glutamyl hydrolase: 116345762, 116349973.

Modules complete in this genome
Adenine ribonucleotide biosynthesis, IMP => ADP,ATP (M00049)
Pyrimidine ribonucleotide biosynthesis, UMP => UDP/UTP,CDP/CTP (M00052)
C1-unit interconversion, eukaryotes (M00141)
Glutathione biosynthesis, glutamate => glutathione (M00118)
Coenzyme A biosynthesis, pantothenate => CoA (M00120)
Heme biosynthesis, animals and fungi, glycine => heme (M00868)
Tetrahydrobiopterin biosynthesis, GTP => BH4 (M00842)
Lipoic acid biosynthesis, eukaryotes, octanoyl-ACP => dihydrolipoyl-H (M00882)
Lipoic acid biosynthesis, animals and bacteria, octanoyl-ACP => dihydrolipoyl-H => dihydrolipoyl-E2 (M00883)
Molybdenum cofactor biosynthesis, GTP => molybdenum cofactor (M00880)
